Carbon metabolism - Chlamydia muridarum Nigg 2 MCR
KEGG pathway cmn01200
Organism: Chlamydia muridarum Nigg 2 MCR (Prokaryotes > Bacteria > Chlamydiota > Chlamydia)
Derived from the reference map by orthology, which does not show that the pathway is active here.
Class: Pathway map

[Pentose phosphate pathway (Pentose phosphate cycle) (module M00004, complete in this genome)]
1) beta-D-Glucose 6-phosphate => D-Glucono-1,5-lactone 6-phosphate. beta-D-Glucose 6-phosphate + NADP+ <=> D-Glucono-1,5-lactone 6-phosphate + NADPH + H+ (R02736, EC 1.1.1.363, 1.1.1.49). Catalysed by glucose-6-phosphate 1-dehydrogenase: BB17_02435. Alternatively: beta-D-Glucose 6-phosphate + NAD+ <=> D-Glucono-1,5-lactone 6-phosphate + NADH + H+ (R10907, EC 1.1.1.363). Catalysed by glucose-6-phosphate 1-dehydrogenase: BB17_02435.
2) D-Glucono-1,5-lactone 6-phosphate => 6-Phospho-D-gluconate. D-Glucono-1,5-lactone 6-phosphate + H2O <=> 6-Phospho-D-gluconate (R02035, EC 3.1.1.31). Catalysed by 6-phosphogluconolactonase: BB17_02440.
3) 6-Phospho-D-gluconate => D-Ribulose 5-phosphate. 6-Phospho-D-gluconate + NADP+ <=> D-Ribulose 5-phosphate + CO2 + NADPH + H+ (R01528, EC 1.1.1.44). Catalysed by 6-phosphogluconate dehydrogenase: BB17_01790. Alternatively: 6-Phospho-D-gluconate + NAD+ <=> D-Ribulose 5-phosphate + CO2 + NADH + H+ (R10221, EC 1.1.1.343). Catalysed by 6-phosphogluconate dehydrogenase: BB17_01790.
4) D-Ribulose 5-phosphate <=> D-Xylulose 5-phosphate (R01529, EC 5.1.3.1). Catalysed by ribulose-phosphate 3-epimerase: BB17_02095.
5) From the product of step 3: D-Ribulose 5-phosphate <=> D-Ribose 5-phosphate. D-Ribose 5-phosphate <=> D-Ribulose 5-phosphate (R01056, EC 5.3.1.6). Catalysed by ribose 5-phosphate isomerase A: BB17_02600.
6) D-Ribose 5-phosphate + D-Xylulose 5-phosphate <=> Sedoheptulose 7-phosphate + D-Glyceraldehyde 3-phosphate. Sedoheptulose 7-phosphate + D-Glyceraldehyde 3-phosphate <=> D-Ribose 5-phosphate + D-Xylulose 5-phosphate (R01641, EC 2.2.1.1). Catalysed by transketolase: BB17_00720.
7) Sedoheptulose 7-phosphate + D-Glyceraldehyde 3-phosphate <=> D-Erythrose 4-phosphate + D-Fructose 6-phosphate (R08575, EC 2.2.1.2). Catalysed by transaldolase: BB17_03135.
8) D-Erythrose 4-phosphate + D-Xylulose 5-phosphate <=> D-Fructose 6-phosphate + D-Glyceraldehyde 3-phosphate. D-Fructose 6-phosphate + D-Glyceraldehyde 3-phosphate <=> D-Erythrose 4-phosphate + D-Xylulose 5-phosphate (R01067, EC 2.2.1.1). Catalysed by transketolase: BB17_00720.
9) D-Fructose 6-phosphate <=> alpha-D-Glucose 6-phosphate. alpha-D-Glucose 6-phosphate <=> D-Fructose 6-phosphate (R13199, EC 5.3.1.9). Catalysed by glucose-6-phosphate isomerase: BB17_03505.
10) alpha-D-Glucose 6-phosphate <=> beta-D-Glucose 6-phosphate (R02739, EC 5.3.1.9). Catalysed by glucose-6-phosphate isomerase: BB17_03505.

[Glycolysis, core module involving three-carbon compounds (module M00002, complete in this genome)]
1) Glycerone phosphate <=> D-Glyceraldehyde 3-phosphate. D-Glyceraldehyde 3-phosphate <=> Glycerone phosphate (R01015, EC 5.3.1.1). Catalysed by triosephosphate isomerase (TIM): BB17_03235.
2) D-Glyceraldehyde 3-phosphate <=> 3-Phospho-D-glyceroyl phosphate. D-Glyceraldehyde 3-phosphate + Orthophosphate + NAD+ <=> 3-Phospho-D-glyceroyl phosphate + NADH + H+ (R01061, EC 1.2.1.12). Catalysed by glyceraldehyde 3-phosphate dehydrogenase (phosphorylating): BB17_04255.
3) 3-Phospho-D-glyceroyl phosphate <=> 3-Phospho-D-glycerate. ATP + 3-Phospho-D-glycerate <=> ADP + 3-Phospho-D-glyceroyl phosphate (R01512, EC 2.7.2.3). Catalysed by phosphoglycerate kinase: pgk (BB17_00365).
4) 3-Phospho-D-glycerate <=> 2-Phospho-D-glycerate. 2-Phospho-D-glycerate <=> 3-Phospho-D-glycerate (R01518, EC 5.4.2.11). Catalysed by 2,3-bisphosphoglycerate-dependent phosphoglycerate mutase: BB17_00525.
5) 2-Phospho-D-glycerate <=> Phosphoenolpyruvate. 2-Phospho-D-glycerate <=> Phosphoenolpyruvate + H2O (R00658, EC 4.2.1.11). Catalysed by enolase 1/2/3: eno (BB17_04695).
6) Phosphoenolpyruvate => Pyruvate. ATP + Pyruvate <=> ADP + Phosphoenolpyruvate (R00200, EC 2.7.1.40). Catalysed by pyruvate kinase: BB17_03260.

[Citrate cycle, second carbon oxidation, 2-oxoglutarate => oxaloacetate (module M00011, complete in this genome)]
1) 2-Oxoglutarate + Enzyme N6-(lipoyl)lysine => [Dihydrolipoyllysine-residue succinyltransferase] S-succinyldihydrolipoyllysine. 2-Oxoglutarate + Thiamin diphosphate <=> 3-Carboxy-1-hydroxypropyl-ThPP + CO2 (R00621, EC 1.2.4.2). Catalysed by 2-oxoglutarate dehydrogenase E1 component: BB17_01740. Then: 3-Carboxy-1-hydroxypropyl-ThPP + Enzyme N6-(lipoyl)lysine <=> [Dihydrolipoyllysine-residue succinyltransferase] S-succinyldihydrolipoyllysine + Thiamin diphosphate (R03316, EC 1.2.4.2). Catalysed by 2-oxoglutarate dehydrogenase E1 component: BB17_01740. Alternatively: 2-Oxoglutarate + Enzyme N6-(lipoyl)lysine <=> [Dihydrolipoyllysine-residue succinyltransferase] S-succinyldihydrolipoyllysine + CO2 (R01700, EC 1.2.4.2). Catalysed by 2-oxoglutarate dehydrogenase E1 component: BB17_01740.
2) [Dihydrolipoyllysine-residue succinyltransferase] S-succinyldihydrolipoyllysine => Succinyl-CoA + Enzyme N6-(dihydrolipoyl)lysine. Succinyl-CoA + Enzyme N6-(dihydrolipoyl)lysine <=> CoA + [Dihydrolipoyllysine-residue succinyltransferase] S-succinyldihydrolipoyllysine (R02570, EC 2.3.1.61). Catalysed by 2-oxoglutarate dehydrogenase E2 component (dihydrolipoamide succinyltransferase): BB17_01745, BB17_03625.
3) Enzyme N6-(dihydrolipoyl)lysine => Enzyme N6-(lipoyl)lysine. Enzyme N6-(dihydrolipoyl)lysine + NAD+ <=> Enzyme N6-(lipoyl)lysine + NADH + H+ (R07618, EC 1.8.1.4). Catalysed by dihydrolipoyl dehydrogenase: BB17_04540.
4) Succinyl-CoA <=> Succinate. ATP + Succinate + CoA <=> ADP + Orthophosphate + Succinyl-CoA (R00405, EC 6.2.1.5). Catalysed by succinyl-CoA synthetase alpha subunit: BB17_01120; succinyl-CoA synthetase beta subunit: BB17_01115.
5) Succinate <=> Fumarate. Quinone + Succinate <=> Hydroquinone + Fumarate (R02164, EC 1.3.5.1). Catalysed by succinate dehydrogenase flavoprotein subunit: BB17_04725; succinate dehydrogenase iron-sulfur subunit: sdhB (BB17_04720); succinate dehydrogenase cytochrome b subunit: BB17_04730.
6) Fumarate <=> (S)-Malate. (S)-Malate <=> Fumarate + H2O (R01082, EC 4.2.1.2). Catalysed by fumarate hydratase, class II: BB17_01315.
7) (S)-Malate <=> Oxaloacetate. (S)-Malate + NAD+ <=> Oxaloacetate + NADH + H+ (R00342, EC 1.1.1.37). Catalysed by malate dehydrogenase: BB17_03495.

[Reductive pentose phosphate cycle (Calvin cycle) (module M00165, partly present)]
1) CO2 + D-Ribulose 1,5-bisphosphate => 3-Phospho-D-glycerate. Reaction R00024. No gene is listed for this step.
2) 3-Phospho-D-glycerate <=> 3-Phospho-D-glyceroyl phosphate. Reaction R01512 (pgk), as in step 3 of module M00002.
3) 3-Phospho-D-glyceroyl phosphate <=> D-Glyceraldehyde 3-phosphate. Reaction R01061 (BB17_04255), as in step 2 of module M00002.
4) D-Glyceraldehyde 3-phosphate <=> Glycerone phosphate. Reaction R01015 (BB17_03235), as in step 1 of module M00002.
5) D-Glyceraldehyde 3-phosphate + Glycerone phosphate <=> D-Fructose 1,6-bisphosphate. D-Fructose 1,6-bisphosphate <=> Glycerone phosphate + D-Glyceraldehyde 3-phosphate (R01068, EC 4.1.2.13). Catalysed by fructose-bisphosphate aldolase, class I: BB17_02615.
6) D-Fructose 1,6-bisphosphate => D-Fructose 6-phosphate. Reaction R00762. No gene is listed for this step.
7) D-Fructose 6-phosphate + D-Glyceraldehyde 3-phosphate <=> D-Erythrose 4-phosphate + D-Xylulose 5-phosphate. Reaction R01067 (BB17_00720), as in step 8 of module M00004.
8) D-Erythrose 4-phosphate + Glycerone phosphate => Sedoheptulose 1,7-bisphosphate. Sedoheptulose 1,7-bisphosphate <=> Glycerone phosphate + D-Erythrose 4-phosphate (R01829, EC 4.1.2.13). Catalysed by fructose-bisphosphate aldolase, class I: BB17_02615.
9) From the product of step 7: D-Erythrose 4-phosphate + D-Fructose 6-phosphate <=> Sedoheptulose 7-phosphate + D-Glyceraldehyde 3-phosphate. Reaction R08575 (BB17_03135), as in step 7 of module M00004.
10) From the product of step 8: Sedoheptulose 1,7-bisphosphate => Sedoheptulose 7-phosphate. Reaction R01845. No gene is listed for this step.
11) Sedoheptulose 7-phosphate + D-Glyceraldehyde 3-phosphate <=> D-Ribose 5-phosphate + D-Xylulose 5-phosphate. Reaction R01641 (BB17_00720), as in step 6 of module M00004.
12) D-Ribose 5-phosphate <=> D-Ribulose 5-phosphate. Reaction R01056 (BB17_02600), as in step 5 of module M00004.
13) From the product of step 11: D-Xylulose 5-phosphate <=> D-Ribulose 5-phosphate. Reaction R01529 (BB17_02095), as in step 4 of module M00004.
14) D-Ribulose 5-phosphate => D-Ribulose 1,5-bisphosphate. Reaction R01523. No gene is listed for this step.

[Further reactions]
  Acetyl-CoA => Malonyl-CoA. ATP + Acetyl-CoA + HCO3- <=> ADP + Orthophosphate + Malonyl-CoA (R00742, EC 6.4.1.2). Catalysed by acetyl-CoA carboxylase, biotin carboxylase subunit: BB17_02110; acetyl-CoA carboxylase carboxyl transferase subunit alpha: BB17_02880; acetyl-CoA carboxylase carboxyl transferase subunit beta: BB17_03030; acetyl-CoA carboxylase biotin carboxyl carrier protein: BB17_02105.
  D-Fructose 6-phosphate => D-Fructose 1,6-bisphosphate. ATP + D-Fructose 6-phosphate <=> ADP + D-Fructose 1,6-bisphosphate (R00756, EC 2.7.1.11). Catalysed by 6-phosphofructokinase 1: BB17_02545.
  Glycine => L-Serine. 5,10-Methylenetetrahydrofolate + Glycine + H2O <=> Tetrahydrofolate + L-Serine (R00945, EC 2.1.2.1). Catalysed by glycine hydroxymethyltransferase: BB17_03815.
  Glycine => Ammonia. Glycine + Tetrahydrofolate + NAD+ <=> 5,10-Methylenetetrahydrofolate + Ammonia + CO2 + NADH + H+ (R01221, EC 1.4.1.27). Catalysed by dihydrolipoyl dehydrogenase: BB17_04540; glycine cleavage system H protein: BB17_02970.
  10-Formyltetrahydrofolate => 5,10-Methenyltetrahydrofolate. 5,10-Methenyltetrahydrofolate + H2O <=> 10-Formyltetrahydrofolate + H+ (R01655, EC 3.5.4.9). Catalysed by methylenetetrahydrofolate dehydrogenase (NADP+) / methenyltetrahydrofolate cyclohydrolase: BB17_01880.
  5,10-Methenyltetrahydrofolate => 5,10-Methylenetetrahydrofolate. 5,10-Methylenetetrahydrofolate + NADP+ <=> 5,10-Methenyltetrahydrofolate + NADPH (R01220, EC 1.5.1.5). Catalysed by methylenetetrahydrofolate dehydrogenase (NADP+) / methenyltetrahydrofolate cyclohydrolase: BB17_01880.
  Dihydrolipoylprotein => Lipoylprotein. Dihydrolipoylprotein + NAD+ <=> Lipoylprotein + NADH + H+ (R03815, EC 1.8.1.4). Catalysed by dihydrolipoyl dehydrogenase: BB17_04540.
  Pyruvate => Acetyl-CoA. Pyruvate + CoA + NAD+ <=> Acetyl-CoA + CO2 + NADH + H+ (R00209, EC 1.2.1.104). Catalysed by pyruvate dehydrogenase E1 component subunit alpha: BB17_02780; pyruvate dehydrogenase E1 component subunit beta: BB17_02785; dihydrolipoyl dehydrogenase: BB17_04540; pyruvate dehydrogenase E2 component (dihydrolipoyllysine-residue acetyltransferase): BB17_02790.
  2-Oxoglutarate => Succinyl-CoA. 2-Oxoglutarate + CoA + NAD+ <=> Succinyl-CoA + CO2 + NADH + H+ (R08549, EC 1.2.1.105). Catalysed by 2-oxoglutarate dehydrogenase E1 component: BB17_01740; dihydrolipoyl dehydrogenase: BB17_04540; 2-oxoglutarate dehydrogenase E2 component (dihydrolipoamide succinyltransferase): BB17_01745, BB17_03625.
  alpha-D-Glucose 6-phosphate <=> beta-D-Fructose 6-phosphate (R02740, EC 5.3.1.9). Catalysed by glucose-6-phosphate isomerase: BB17_03505.

[Modules complete in this genome]
  Citrate cycle, second carbon oxidation, 2-oxoglutarate => oxaloacetate (M00011)
  Glycolysis, core module involving three-carbon compounds (M00002)
  Pentose phosphate pathway (Pentose phosphate cycle) (M00004)
  Pentose phosphate pathway, oxidative phase, glucose-6P => ribulose-5P (M00006)
  Pentose phosphate pathway, non-oxidative phase, fructose-6P => ribose-5P (M00007)
  Pyruvate oxidation, pyruvate => acetyl-CoA (M00307)
